Taurine and hypotaurine metabolism in Mus musculus
Subsystem of rFASTCORMICS_Mouse_brain (BaloniLab/iMiceBrain), a genome-scale metabolic model of Mus musculus. It holds 6 reactions and 6 genes.

1. Cysteine oxidase, EC 1.13.11.20
   Oxygen + L-Cysteine -> 2 H+ + 3-Sulfino-L-Alanine  (cytoplasm)
   Genes: Cdo1

2. 3-Sulfino-L-alanine carboxy-lyase, EC 4.1.1.29
   2 H+ + 3-Sulfino-L-Alanine -> CO2 + Hypotaurine  (cytoplasm)
   Genes: Csad or Gad1 or Gad2

3. Hypotaurine oxidase
   Oxygen + 2 Hypotaurine -> 2 Taurine  (cytoplasm)

4. Taurine transport (sodium symport) (cytosol to peroxisome)
   Sodium [cytoplasm] + Taurine [cytoplasm] <-> Taurine [peroxisome] + Sodium [peroxisome]
   Genes: Slc6a6

5. 3-Sulfoalanine carboxy-lyase, EC 4.1.1.15, 4.1.1.29
   H+ + L-Cysteic Acid -> CO2 + Taurine  (cytoplasm)
   Genes: Csad or Gad1 or Gad2

6. Cysteamine oxygenase, EC 1.13.11.19
   Oxygen + Cysteamine -> H+ + Hypotaurine  (cytoplasm)
   Genes: Ado

Genes: Csad, Gad1, Gad2, Cdo1, Slc6a6, Ado